Tryptophan metabolism in Clostridium spiroforme DSM 1552
Subsystem of AGORA 1.03 Clostridium spiroforme DSM 1552, a genome-scale metabolic model of Clostridium spiroforme DSM 1552. It holds 9 reactions and 9 genes.

- chorismate + L-glutamine → anthranilate + L-glutamate(1-) + H+ + pyruvate in the cytosol. anthranilate synthase (EC 4.1.3.27), encoded by 428126.7.peg.263 and 428126.7.peg.264.
- anthranilate + 5-Phospho-alpha-D-ribose 1-diphosphate → Diphosphate + N-(5-Phospho-D-ribosyl)anthranilate in the cytosol. anthranilate phosphoribosyltransferase (EC 2.4.2.18), encoded by 428126.7.peg.265.
- N-(5-Phospho-D-ribosyl)anthranilate ⇌ 1-(2-Carboxyphenylamino)-1-deoxy-D-ribulose 5-phosphate in the cytosol. phosphoribosylanthranilate isomerase (EC 5.3.1.24), encoded by 428126.7.peg.267.
- 1-(2-Carboxyphenylamino)-1-deoxy-D-ribulose 5-phosphate + H+ → C-(3-Indolyl)-glycerol 3-phosphate + CO2 + H2O in the cytosol. indole-3-glycerol-phosphate synthase (EC 4.1.1.48), encoded by 428126.7.peg.1744 or 428126.7.peg.266.
- C-(3-Indolyl)-glycerol 3-phosphate + L-serine → Glyceraldehyde 3-phosphate + H2O + L-tryptophan in the cytosol. tryptophan synthase (indoleglycerol phosphate) (EC 4.2.1.20), encoded by 428126.7.peg.268 and 428126.7.peg.269.
- 2-Oxoglutarate + L-tryptophan ⇌ L-glutamate(1-) + Indolepyruvate in the cytosol. tryptophan transaminase (EC 2.6.1.27), encoded by 428126.7.peg.444.
- C-(3-Indolyl)-glycerol 3-phosphate → Glyceraldehyde 3-phosphate + Indole in the cytosol. tryptophan synthase (indoleglycerol phosphate) (EC 4.1.2.8, 4.2.1.20), encoded by 428126.7.peg.268 and 428126.7.peg.269.
- Indole + L-serine → H2O + L-tryptophan in the cytosol. tryptophan synthase (indole) (EC 4.2.1.122, 4.2.1.20), encoded by 428126.7.peg.268 and 428126.7.peg.269.
- chorismate + Ammonium → anthranilate + H2O + H+ + pyruvate in the cytosol. anthranilate synthase 2 (EC 4.1.3.27), encoded by 428126.7.peg.263 and 428126.7.peg.264.

Genes: 428126.7.peg.265, 428126.7.peg.263, 428126.7.peg.264, 428126.7.peg.1744, 428126.7.peg.266, 428126.7.peg.267, 428126.7.peg.268, 428126.7.peg.269, 428126.7.peg.444